Homologous recombination - Bradyrhizobium sp. BWA-3-5
KEGG pathway brab03440
Organism: Bradyrhizobium sp. BWA-3-5 (Prokaryotes > Bacteria > Alphaproteobacteria > Bradyrhizobium)
The steps and any description are KEGG's general ones. This genome's genes are matched to them by orthology.
Only part of this genome's gene assignments is listed here.
Class: Genetic Information Processing > Replication and repair

Homologous recombination (HR) is essential for the accurate repair of DNA double-strand breaks (DSBs), potentially lethal lesions. HR takes place in the late S-G2 phase of the cell cycle and involves the generation of a single-stranded region of DNA, followed by strand invasion, formation of a Holliday junction, DNA synthesis using the intact strand as a template, branch migration and resolution. It is investigated that RecA/Rad51 family proteins play a central role. The breast cancer susceptibility protein Brca2 and the RecQ helicase BLM (Bloom syndrome mutated) are tumor suppressors that maintain genome integrity, at least in part, through HR.

Genes
pnp (RX331_00255): polyribonucleotide nucleotidyltransferase [K00962; EC 2.7.7.8]
ruvC (RX331_34645): crossover junction endodeoxyribonuclease RuvC [K01159; EC 3.1.21.10]
dnaG (RX331_33825): DNA primase [K02316; EC 2.7.7.101]
polA (RX331_36260): DNA polymerase I [K02335; EC 2.7.7.7]
dnaE (RX331_17780): DNA polymerase III subunit alpha [K02337; EC 2.7.7.7]
dnaN (RX331_00010): DNA polymerase III subunit beta [K02338; EC 2.7.7.7]
RX331_19255: DNA polymerase III subunit delta' [K02341; EC 2.7.7.7]
dnaQ (RX331_00975): DNA polymerase III subunit epsilon [K02342; EC 2.7.7.7]
recA (RX331_13755): recombination protein RecA [K03553]
recO (RX331_16870): DNA repair protein RecO (recombination protein O) [K03584]
recF (RX331_00015): DNA replication and repair protein RecF [K03629]
recN (RX331_08145): DNA repair protein RecN (Recombination protein N) [K03631]
recQ (RX331_02580): ATP-dependent DNA helicase RecQ [K03654; EC 5.6.2.4]
recG (RX331_18780): ATP-dependent DNA helicase RecG [K03655; EC 5.6.2.4]
RX331_01955: primosomal protein N' [K04066; EC 5.6.2.4]
recJ (RX331_20185): single-stranded-DNA-specific exonuclease [K07462; EC 3.1.-.-]
addB (RX331_00400): ATP-dependent helicase/nuclease subunit B [K16899; EC 5.6.2.4, 3.1.-.-]
